Pseudomonas_aeruginosa_SPT18_SEED_model (liaochen1988/Source_code_for_Pseudomonas_Metabolomics_Paper): Phenylalanine metabolism
Organism: Pseudomonas aeruginosa
9 reactions and 21 genes.
The model file names no subsystems; reactions are grouped by the subsystem or pathway that their identifiers have in BiGG, VMH, KEGG or MetaCyc, so a group may be only a fragment of its pathway.

- H2O + H+ + 2-Phenylacetamide <-> NH3 + PACT in the cytosol_0. 2-phenylacetamide amidohydrolase (EC 3.5.1.4), encoded by fig|287.6646.peg.1256 or fig|287.6646.peg.1484 or fig|287.6646.peg.1724.
- H2O + NAD + alpha-Tolualdehyde <-> NADH + H+ + PACT in the cytosol_0. Phenylacetaldehyde:NAD+ oxidoreductase (EC 1.2.1.39, 1.2.1.5), encoded by fig|287.6646.peg.959.
- NAD + CoA + Acetaldehyde <-> NADH + Acetyl-CoA + H+ in the cytosol_0. acetaldehyde:NAD+ oxidoreductase (CoA-acetylating) (EC 1.2.1.10), encoded by fig|287.6646.peg.3623.
- O2 + L-Phenylalanine + Tetrahydrobiopterin -> H2O + L-Tyrosine + Dihydrobiopterin in the cytosol_0. L Phenylalanine tetrahydrobiopterin oxygen oxidoreductase 4 hydroxylating (EC 1.14.16.1), encoded by fig|287.6646.peg.4897.
- L-Phenylalanine + H+ -> CO2 + Phenethylamine in the cytosol_0. L phenylalanine carboxy lyase phenylethylamine forming (EC 4.1.1.28, 4.1.1.53), encoded by fig|287.6646.peg.1395.
- NAD + 4 H+ + (3S)-3-Hydroxyadipyl-CoA <-> NADH + 3-Oxoadipyl-CoA in the cytosol_0. (S)-3-hydroxyacyl-CoA:NAD+ oxidoreductase (EC 1.1.1.157, 1.1.1.35), encoded by ((fig|287.6646.peg.4106 or fig|287.6646.peg.3993 or fig|287.6646.peg.2132 or fig|287.6646.peg.2976 or fig|287.6646.peg.6189) and unknown gene) or (fig|287.6646.peg.2132 or fig|287.6646.peg.2976 or fig|287.6646.peg.6189 or fig|287.6646.peg.4106 or fig|287.6646.peg.3993).
- L-Phenylalanine <-> NH3 + (E)-Cinnamate in the cytosol_0. L phenylalanine ammonia lyase trans cinnamate forming (EC 4.3.1.24, 4.3.1.25, 4.3.1.5), encoded by fig|287.6646.peg.6018 or fig|287.6646.peg.6023.
- 2-Oxoglutarate + L-Phenylalanine <-> L-Glutamate + Phenylpyruvate in the cytosol_0. L-Phenylalanine:2-oxoglutarate aminotransferase (EC 2.6.1.1, 2.6.1.5, 2.6.1.57), encoded by fig|287.6646.peg.1958 or (fig|287.6646.peg.5321 and fig|287.6646.peg.1939) or fig|287.6646.peg.3001 or (fig|287.6646.peg.4899 or fig|287.6646.peg.1958).
- O2 + Phenylpyruvate -> CO2 + 2-Hydroxyphenylacetate in the cytosol_0. Phenylpyruvate:oxygen oxidoreductase (hydroxylating,decarboxylating) (EC 1.13.11.27), encoded by (fig|287.6646.peg.265 or fig|287.6646.peg.4904) or (fig|287.6646.peg.265 or fig|287.6646.peg.4904).